azospira_genomic (mishakula-group/community_sampling): ubiquinol-10 biosynthesis (eukaryotic)
Organism: an organism or community that the file does not name
8 reactions and 1 gene.
The model file names no subsystems; reactions are grouped by the subsystem or pathway that their identifiers have in BiGG, VMH, KEGG or MetaCyc, so a group may be only a fragment of its pathway.

1. S-adenosyl-L-methionine:3-hexaprenyl-4,5-dihydroxylate O-methyltransferase (oryzae__3DH5HPBMTm_oryzae_c), EC 2.1.1.114
   S-Adenosyl-L-methionine0 [oryzae_c] + 3-Hexaprenyl-4,5-dihydroxybenzoate0 [oryzae_c] + 0.01 oryzae__3DH5HPBMTm_oryzae_c upper bound [fraction_reaction] ⇌ H+0 [oryzae_c] + S-Adenosyl-homocysteine0 [oryzae_c] + 3-Hexaprenyl-4-hydroxy-5-methoxybenzoate0 [oryzae_c] + 0.01 oryzae__3DH5HPBMTm_oryzae_c lower bound [fraction_reaction]
   Genes: oryzae_NC_016616_1_2044329_2043634

2. S-adenosyl-L-methionine:2-nonaprenyl-3-methyl-5-hydroxy-6-methoxy-1,4-benzoquinone 3-O-methyltransferase (oryzae_rxn05003_oryzae_c0_oryzae_c), EC 2.1.1.64
   S-Adenosyl-L-methionine0 [oryzae_c] + 3-Demethylubiquinone-90 [oryzae_c] + 0.01 oryzae_rxn05003_oryzae_c0_oryzae_c upper bound [fraction_reaction] ⇌ S-Adenosyl-homocysteine0 [oryzae_c] + Ubiquinone-90 [oryzae_c] + 0.01 oryzae_rxn05003_oryzae_c0_oryzae_c lower bound [fraction_reaction]
   Genes: oryzae_NC_016616_1_2044329_2043634

3. 5-demethylubiquinone-8 methyltransferase (oryzae_DMQMT_oryzae_c), EC 2.1.1.64
   S-Adenosyl-L-methionine0 [oryzae_c] + 2-Octaprenyl-3-methyl-5-hydroxy-6-methoxy-1,4-benzoquinol0 [oryzae_c] + 0.01 oryzae_DMQMT_oryzae_c upper bound [fraction_reaction] ⇌ H+0 [oryzae_c] + S-Adenosyl-homocysteine0 [oryzae_c] + Ubiquinol-80 [oryzae_c] + 0.01 oryzae_DMQMT_oryzae_c lower bound [fraction_reaction]
   Genes: oryzae_NC_016616_1_2044329_2043634

4. R05614 (oryzae_rxn11946_oryzae_c0_oryzae_c), EC 2.1.1.64
   S-Adenosyl-L-methionine0 [oryzae_c] + 2-Octaprenyl-3-methyl-5-hydroxy-6-methoxy-1,4-benzoquinone0 [oryzae_c] + 0.01 oryzae_rxn11946_oryzae_c0_oryzae_c upper bound [fraction_reaction] ⇌ H+0 [oryzae_c] + S-Adenosyl-homocysteine0 [oryzae_c] + Ubiquinone-80 [oryzae_c] + 0.01 oryzae_rxn11946_oryzae_c0_oryzae_c lower bound [fraction_reaction]
   Genes: oryzae_NC_016616_1_2044329_2043634

5. S-adenosyl-L-methionine:2-hexaprenyl-3-methyl-5-hydroxy-6-methoxy-1,4-benzoquinone 3-O-methyltransferase (oryzae_rxn13186_oryzae_c0_oryzae_c), EC 2.1.1.114
   S-Adenosyl-L-methionine0 [oryzae_c] + 2-Hexaprenyl-3-methyl-5-hydroxy-6-methoxy-1,4-benzoquinone0 [oryzae_c] + 0.01 oryzae_rxn13186_oryzae_c0_oryzae_c upper bound [fraction_reaction] ⇌ S-Adenosyl-homocysteine0 [oryzae_c] + Ubiquinone-60 [oryzae_c] + 0.01 oryzae_rxn13186_oryzae_c0_oryzae_c lower bound [fraction_reaction]
   Genes: oryzae_NC_016616_1_2044329_2043634

6. S-adenosyl-L-methionine:3-Polyprenyl-4,5-dihydroxylate 5-O-methyltransferase (oryzae_rxn14042_oryzae_c0_oryzae_c), EC 2.1.1.114
   S-Adenosyl-L-methionine0 [oryzae_c] + 3-Polyprenyl-4,5-dihydroxybenzoate0 [oryzae_c] + 0.01 oryzae_rxn14042_oryzae_c0_oryzae_c upper bound [fraction_reaction] ⇌ H+0 [oryzae_c] + S-Adenosyl-homocysteine0 [oryzae_c] + 3-Polyprenyl-4-hydroxy-5-methoxybenzoate0 [oryzae_c] + 0.01 oryzae_rxn14042_oryzae_c0_oryzae_c lower bound [fraction_reaction]
   Genes: oryzae_NC_016616_1_2044329_2043634

7. R08781 (oryzae_rxn15785_oryzae_c0_oryzae_c), EC 2.1.1.64
   S-Adenosyl-L-methionine0 [oryzae_c] + 2-Polyprenyl-3-methyl-5-hydroxy-6-methoxy-1,4-benzoquinone0 [oryzae_c] + 0.01 oryzae_rxn15785_oryzae_c0_oryzae_c upper bound [fraction_reaction] ⇌ H+0 [oryzae_c] + S-Adenosyl-homocysteine0 [oryzae_c] + Q0 [oryzae_c] + 0.01 oryzae_rxn15785_oryzae_c0_oryzae_c lower bound [fraction_reaction]
   Genes: oryzae_NC_016616_1_2044329_2043634

8. (2E,6E)-farnesyl-diphosphate:isopentenyl-diphosphate farnesyltranstransferase (adding 7 isopentenyl units) (oryzae_DPPS_oryzae_c), EC 2.5.1.91
   Farnesyldiphosphate0 [oryzae_c] + 7 Isopentenyldiphosphate0 [oryzae_c] + 0.01 oryzae_DPPS_oryzae_c upper bound [fraction_reaction] → 7 PPi0 [oryzae_c] + 7 H+0 [oryzae_c] + all trans Decaprenyl diphosphate0 [oryzae_c]